Folate metabolism in Enterococcus faecium HF50204
Subsystem of AGORA2 Enterococcus faecium HF50204, a genome-scale metabolic model of Enterococcus faecium HF50204, version 2.01. It holds 11 reactions and 12 genes.

1. Meso-diaminopimelate D-dehydrogenase, EC 1.4.1.16
   meso-2,6-Diaminoheptanedioate + H2O + NADP+ <-> H+ + L-2-Amino-6-oxopimelate + NADPH + Ammonium  (cytosol)
   Genes: 1157484.3.709.peg
   MetaNetX MNXR93769

2. dihydrofolate synthase, EC 6.3.2.12
   ATP + Dihydropteroate + L-glutamate -> ADP + 7,8-Dihydrofolate + H+ + phosphate  (cytosol)
   Genes: 1157484.3.2084_11_19.peg
   MetaNetX MNXR32670

3. dihydrofolate reductase, EC 1.5.1.3
   7,8-Dihydrofolate + NADP+ <-> Folate + NADPH  (cytosol)
   Genes: SSC_RS10860 or SSC_RS13650 or SSC_RS09615
   MetaNetX MNXR2269

4. Dihydrofolate Reductase, EC 1.5.1.3
   7,8-Dihydrofolate + H+ + NADPH <-> NADP+ + 5,6,7,8-Tetrahydrofolate  (cytosol)
   Genes: 1157484.3.1148_12.peg or 1157484.3.1385_12.peg or 1157484.3.1990_12.peg
   Rhea 15012; KEGG R00939; MetaNetX MNXR97401

5. TetrahydrofolateL-glutamate gamma-ligase (ADP-forming), EC 6.3.2.17
   ATP + L-glutamate + 5,6,7,8-Tetrahydrofolate -> ADP + H+ + phosphate + Tetrahydrofolyl-[Glu](2)  (cytosol)
   Genes: 1157484.3.2084_11_19.peg
   MetaNetX MNXR82872

6. Formate-Tetrahydrofolate Ligase, EC 6.3.2.17
   ATP + Formate + 5,6,7,8-Tetrahydrofolate -> 10-Formyltetrahydrofolate + ADP + phosphate  (cytosol)
   Genes: SSC_RS12585
   MetaNetX MNXR2319

7. Folylpolyglutamate Synthetase (10Fthf), EC 6.3.2.17
   10-Formyltetrahydrofolate + ATP + 4 L-glutamate -> 10-formyltetrahydrofolate-[Glu](5) + ADP + 3 H2O + H+ + phosphate  (cytosol)
   Genes: SSC_RS14235 and SSC_RS14235
   MetaNetX MNXR81305

8. Methenyltetrahydrofolate Cyclohydrolase, EC 3.5.4.9
   H2O + 5,10-Methenyltetrahydrofolate <-> 10-Formyltetrahydrofolate + H+  (cytosol)
   Genes: SSC_RS12585 or (SSC_RS03850 and SSC_RS03850)
   Rhea 23703; KEGG R01655; MetaNetX MNXR101748

9. 5-Formethyltetrahydrofolate Cyclo-Ligase, EC 6.3.3.2
   5-formyltetrahydrofolate(2-) + ATP -> ADP + 5,10-Methenyltetrahydrofolate + phosphate  (cytosol)
   Genes: SSC_RS10885
   Rhea 10491; KEGG R02301; MetaNetX MNXR99668

10. Methylenetetrahydrofolate Dehydrogenase (NADP), EC 1.5.1.5
   5,10-Methylenetetrahydrofolate + NADP+ <-> 5,10-Methenyltetrahydrofolate + NADPH  (cytosol)
   Genes: SSC_RS03850 and SSC_RS03850
   Rhea 22815; KEGG R01220; MetaNetX MNXR101749

11. methylenetetrahydrofolate reductase NADPH2, EC 1.5.1.20
   5-Methyltetrahydrofolate + NADP+ <-> 2 H+ + 5,10-Methylenetetrahydrofolate + NADPH  (cytosol)
   MetaNetX MNXR3645

Genes: 1157484.3.709.peg, SSC_RS10860, SSC_RS13650, SSC_RS09615, 1157484.3.1148_12.peg, 1157484.3.1385_12.peg, 1157484.3.1990_12.peg, 1157484.3.2084_11_19.peg, SSC_RS14235, SSC_RS10885, SSC_RS12585, SSC_RS03850